Path2Models BMID000000141848: Flavonoid biosynthesis
Organism: Jannaschia sp. (strain CCS1)
3 reactions and 1 gene.
The model assigns no subsystems; reactions are grouped by the KEGG pathway of their KEGG reaction, so a group may be only a fragment of its pathway. Arrows are two-way because the pipeline did not curate directions.

1. leucodelphinidin:NADP+ 4-oxidoreductase, EC 1.1.1.219
   2 H(+) + (+)-dihydromyricetin + NADPH <=> H(+) + (2R,3S,4S)-leucodelphinidin + NADP(+)  (intracellular)
   Genes: MetaCyc_GI1R_534_MONOMER

2. leucocyanidin:NADP+ 4-oxidoreductase, EC 1.1.1.219
   H(+) + (2R,3S,4S)-leucocyanidin + NADP(+) <=> 2 H(+) + NADPH + (+)-taxifolin  (intracellular)
   Genes: MetaCyc_GI1R_534_MONOMER

3. cis-3,4-leucopelargonidin:NADP+ 4-oxidoreductase, EC 1.1.1.219
   2 H(+) + (+)-dihydrokaempferol + NADPH <=> H(+) + cis-3,4-leucopelargonidin + NADP(+)  (intracellular)
   Genes: MetaCyc_GI1R_534_MONOMER